One subsystem of MGYG000320354.gff (ParkinsonLab/ChickenGIT_modeling), a genome-scale metabolic model of an organism or community that the file does not name: 16 reactions and 6 genes.
The model file names no subsystems; reactions are grouped by the subsystem or pathway that their identifiers have in BiGG, VMH, KEGG or MetaCyc, so a group may be only a fragment of its pathway.

1. D-fructose-1,6-bisphosphate D-glyceraldehyde-3-phosphate-lyase (glycerone-phosphate-forming), EC 4.1.2.13, 4.1.2.7
   D-fructose-1,6-bisphosphate <=> Glyceraldehyde3-phosphate + Glycerone-phosphate  (cytosol)
   Genes: MGYG000320354_2_105397_104495

2. D-glyceraldehyde-3-phosphate aldose-ketose-isomerase, EC 5.3.1.1
   Glyceraldehyde3-phosphate <=> Glycerone-phosphate  (cytosol)
   Genes: MGYG000320354_17_684_1400 or MGYG000320354_4_28734_28000

3. Sedoheptulose 1,7-bisphosphate D-glyceraldehyde-3-phosphate-lyase, EC 4.1.2.13, 4.1.2.7
   Sedoheptulose 1,7-bisphosphate <=> Glycerone-phosphate + D-Erythrose4-phosphate  (cytosol)
   Genes: MGYG000320354_2_105397_104495

4. D-Fructose 1-phosphate D-glyceraldehyde-3-phosphate-lyase, EC 4.1.2.13, 4.1.2.7
   D-fructose-1-phosphate <=> Glycerone-phosphate + D-Glyceraldehyde  (cytosol)
   Genes: MGYG000320354_2_105397_104495

5. beta-D-fructose-1,6-bisphosphate D-glyceraldehyde-3-phosphate-lyase (glycerone-phosphate-forming), EC 4.1.2.13, 4.1.2.7
   1,6-di-O-phosphonato-beta-D-fructofuranose <=> Glyceraldehyde3-phosphate + Glycerone-phosphate  (cytosol)
   Genes: MGYG000320354_2_105397_104495

6. D-Fructose 6-phosphate:D-glyceraldehyde-3-phosphate glycolaldehyde transferase, EC 2.2.1.1
   D-fructose-6-phosphate + Glyceraldehyde3-phosphate <=> D-Xylulose5-phosphate + D-Erythrose4-phosphate  (cytosol)
   Genes: MGYG000320354_5_49651_47708

7. Sedoheptulose-7-phosphate:D-glyceraldehyde-3-phosphate glycolaldehyde transferase, EC 2.2.1.1
   Glyceraldehyde3-phosphate + Sedoheptulose7-phosphate <=> D-Xylulose5-phosphate + ribose-5-phosphate  (cytosol)
   Genes: MGYG000320354_5_49651_47708

8. sedoheptulose-7-phosphate:D-glyceraldehyde-3-phosphate glycolaldehydetransferase, EC 2.2.1.1
   ribose-5-phosphate + Aminofructose 6-phosphate <=> Sedoheptulose7-phosphate + Iminoerythrose 4-phosphate  (cytosol)
   Genes: MGYG000320354_5_49651_47708

9. D-Sedoheptulose-7-phosphate:thiamin diphosphate glycolaldehydetransferase, EC 2.2.1.1
   Sedoheptulose7-phosphate + TPP <=> ribose-5-phosphate + 2-(1,2-Dihydroxyethyl)-TPP  (cytosol)
   Genes: MGYG000320354_5_49651_47708

10. D-xylulose-5-phosphate:thiamin diphosphate glycolaldehydetransferase, EC 2.2.1.1
   D-Xylulose5-phosphate + TPP <=> Glyceraldehyde3-phosphate + 2-(1,2-Dihydroxyethyl)-TPP  (cytosol)
   Genes: MGYG000320354_5_49651_47708

11. Sedoheptulose-7-phosphate:D-glyceraldehyde-3-phosphate glycolaldehyde transferase, EC 2.2.1.1
   Glyceraldehyde3-phosphate + Sedoheptulose7-phosphate <=> D-Xylulose5-phosphate + alpha-D-Ribose 5-phosphate  (cytosol)
   Genes: MGYG000320354_5_49651_47708

12. beta-D-Fructose 6-phosphate:D-glyceraldehyde-3-phosphate glycolaldehyde transferase, EC 2.2.1.1
   Glyceraldehyde3-phosphate + 6-O-phosphonato-beta-D-fructofuranose <=> D-Xylulose5-phosphate + D-Erythrose4-phosphate  (cytosol)
   Genes: MGYG000320354_5_49651_47708

13. sedoheptulose-7-phosphate:D-glyceraldehyde-3-phosphate glycolaldehydetransferase, EC 2.2.1.1
   Aminofructose 6-phosphate + alpha-D-Ribose 5-phosphate <=> Sedoheptulose7-phosphate + Iminoerythrose 4-phosphate  (cytosol)
   Genes: MGYG000320354_5_49651_47708

14. D-Sedoheptulose-7-phosphate:thiamin diphosphate glycolaldehydetransferase, EC 2.2.1.1
   Sedoheptulose7-phosphate + TPP <=> 2-(1,2-Dihydroxyethyl)-TPP + alpha-D-Ribose 5-phosphate  (cytosol)
   Genes: MGYG000320354_5_49651_47708

15. ATP:3-phospho-D-glycerate 1-phosphotransferase, EC 2.7.2.3
   ATP + 3-Phosphoglycerate <=> ADP + 1,3-Bisphospho-D-glycerate  (cytosol)
   Genes: MGYG000320354_4_29949_28810

16. D-Glyceraldehyde-3-phosphate:NADP+ oxidoreductase(phosphorylating), EC 1.2.1.13
   H+ + NADPH + 1,3-Bisphospho-D-glycerate => Phosphate + NADP + Glyceraldehyde3-phosphate  (cytosol)
   Genes: MGYG000320354_1_75673_74669

Genes: MGYG000320354_17_684_1400, MGYG000320354_4_28734_28000, MGYG000320354_1_75673_74669, MGYG000320354_5_49651_47708, MGYG000320354_2_105397_104495, MGYG000320354_4_29949_28810

Subsystem: Calvin-Benson-Bassham cycle